One subsystem of Variovorax_CF313_pacbio.gbk_genome_proteins_newids (pranjan77/syncom_tests), a genome-scale metabolic model of an organism or community that the file does not name: 6 reactions and 5 genes.
The model file names no subsystems; reactions are grouped by the subsystem or pathway that their identifiers have in BiGG, VMH, KEGG or MetaCyc, so a group may be only a fragment of its pathway.

1. 2-dehydro-3-deoxy-phosphogluconate aldolase, EC 4.1.2.14, 4.1.2.55
   2-Dehydro-3-deoxy-D-gluconate 6-phosphate → Glyceraldehyde 3-phosphate + Pyruvate  (cytosol)
   Genes: Variovorax_CF313_pacbio_PROKKA_02361

2. Transketolase, EC 2.2.1.1
   Alpha-D-Ribose 5-phosphate + D-Xylulose 5-phosphate ⇌ Glyceraldehyde 3-phosphate + Sedoheptulose 7-phosphate  (cytosol)
   Genes: Variovorax_CF313_pacbio_PROKKA_00554

3. Transketolase, EC 2.2.1.1
   D-Erythrose 4-phosphate + D-Xylulose 5-phosphate ⇌ D-Fructose 6-phosphate + Glyceraldehyde 3-phosphate  (cytosol)
   Genes: Variovorax_CF313_pacbio_PROKKA_00554

4. Sedoheptulose 1,7-bisphosphate D-glyceraldehyde-3-phosphate-lyase, EC 4.1.2.13
   Sedoheptulose 1,7-bisphosphate ⇌ Dihydroxyacetone phosphate + D-Erythrose 4-phosphate  (cytosol)
   Genes: Variovorax_CF313_pacbio_PROKKA_00389

5. Glucose 6 phosphate isomerase, EC 5.1.3.15, 5.3.1.9
   D-Glucose 6-phosphate ⇌ Beta D glucose 6 phosphate  (cytosol)
   Genes: Variovorax_CF313_pacbio_PROKKA_01743

6. Ribose-5-phosphate isomerase, EC 5.3.1.6
   Alpha-D-Ribose 5-phosphate ⇌ D-Ribulose 5-phosphate  (cytosol)
   Genes: Variovorax_CF313_pacbio_PROKKA_02892

Genes: Variovorax_CF313_pacbio_PROKKA_02361, Variovorax_CF313_pacbio_PROKKA_00389, Variovorax_CF313_pacbio_PROKKA_01743, Variovorax_CF313_pacbio_PROKKA_02892, Variovorax_CF313_pacbio_PROKKA_00554

Subsystem: Pentose phosphate pathway